Transport, Inner Membrane in Bordetella genomosp 13 AU7206 (part 1 of 2)
Subsystem of EMBL GEMs Bordetella genomosp 13 AU7206, a genome-scale metabolic model of Bordetella genomosp 13 AU7206. It holds 147 reactions and 115 genes.
The model file names no subsystems; reactions are grouped by the subsystem or pathway that their identifiers have in BiGG, VMH, KEGG or MetaCyc, so a group may be only a fragment of its pathway.

1. 2-Acyl-sn-glycero-3-phosphoethanolamine (n-C14:0) transporter via facilitated diffusion (periplasm) (2AGPE140tipp)
   2-Acyl-sn-glycero-3-phosphoethanolamine (n-C14:0) [periplasm] => 2-Acyl-sn-glycero-3-phosphoethanolamine (n-C14:0) [cytosol]
   Genes: WP_086079695.1

2. 2-Acyl-sn-glycero-3-phosphoethanolamine (n-C14:1) transporter via facilitated diffusion (periplasm) (2AGPE141tipp)
   2-Acyl-sn-glycero-3-phosphoethanolamine (n-C14:1) [periplasm] => 2-Acyl-sn-glycero-3-phosphoethanolamine (n-C14:1) [cytosol]
   Genes: WP_086079695.1

3. 2-Acyl-sn-glycero-3-phosphoethanolamine (n-C16:0) transporter via facilitated diffusion (periplasm) (2AGPE160tipp)
   2-Acyl-sn-glycero-3-phosphoethanolamine (n-C16:0) [periplasm] => 2-Acyl-sn-glycero-3-phosphoethanolamine (n-C16:0) [cytosol]
   Genes: WP_086079695.1

4. 2-Acyl-sn-glycero-3-phosphoethanolamine (n-C18:0) transporter via facilitated diffusion (periplasm) (2AGPE180tipp)
   2-Acyl-sn-glycero-3-phosphoethanolamine (n-C18:0) [periplasm] => 2-Acyl-sn-glycero-3-phosphoethanolamine (n-C18:0) [cytosol]
   Genes: WP_086079695.1

5. 2DHGLCNkt tpp (2DHGLCNkt_tpp)
   H+ [periplasm] + 2-Dehydro-D-gluconate [periplasm] => H+ [cytosol] + 2-Dehydro-D-gluconate [cytosol]

6. 3,4DHBZ1t LPAREN pp RPAREN (3_4DHBZ1t_pp)
   H+ [periplasm] + 3,4-Dihydroxybenzoate [periplasm] <=> H+ [cytosol] + 3,4-Dihydroxybenzoate [cytosol]
   Genes: WP_086079895.1

7. 4-hydroxybenzoaldehyde transport in via proton symport  (periplasm) (4HBALDt2pp)
   H+ [periplasm] + 4-Hydroxybenzaldehyde [periplasm] => H+ [cytosol] + 4-Hydroxybenzaldehyde [cytosol]

8. 4 hydroxyphenylacetate transport in via proton symport periplasm (4HOXPACt2pp)
   H+ [periplasm] + 4-Hydroxyphenylacetate [periplasm] => H+ [cytosol] + 4-Hydroxyphenylacetate [cytosol]
   Genes: WP_086078338.1 or WP_086081224.1

9. Acetate reversible transport via proton symport (periplasm) (ACt2rpp)
   Acetate [periplasm] + H+ [periplasm] <=> Acetate [cytosol] + H+ [cytosol]
   Genes: WP_086079418.1 or WP_086079816.1

10. Na+/Acetate symport (periplasm) (ACt4pp)
   Acetate [periplasm] + Sodium [periplasm] <=> Acetate [cytosol] + Sodium [cytosol]
   Genes: WP_086079816.1

11. Adenine transport via proton symport (reversible) (periplasm) (ADEt2rpp)
   Adenine [periplasm] + H+ [periplasm] <=> Adenine [cytosol] + H+ [cytosol]
   Genes: WP_086079176.1

12. L-alanine transport via ABC system (periplasm) (ALAabcpp)
   ATP [cytosol] + H2O [cytosol] + L-Alanine [periplasm] => ADP [cytosol] + L-Alanine [cytosol] + H+ [cytosol] + Phosphate [cytosol]
   Genes: (WP_086077701.1 and WP_086077849.1 and WP_086077864.1 and WP_086077865.1 and WP_086077866.1) or (WP_086077849.1 and WP_086077863.1 and WP_086077864.1 and WP_086077865.1 and WP_086077866.1)

13. D-alanyl-D-alanine (DalaDala) transport via ABC system (periplasm) (ALAALAabcpp)
   ATP [cytosol] + H2O [cytosol] + D-Alanyl-D-alanine [periplasm] => ADP [cytosol] + D-Alanyl-D-alanine [cytosol] + H+ [cytosol] + Phosphate [cytosol]
   Genes: (WP_086078130.1 and WP_086078131.1 and WP_086078880.1 and WP_086079069.1 and WP_086079804.1) or (WP_086078130.1 and WP_086078131.1 and WP_086078880.1 and WP_086079804.1 and WP_086080832.1) or (WP_086078130.1 and WP_086078176.1 and WP_086079069.1 and WP_086080835.1 and WP_086081119.1) or (WP_086078130.1 and WP_086079069.1 and WP_086079953.1 and WP_086080835.1 and WP_086081119.1)

14. L-asparagine reversible transport via proton symport (periplasm) (ASNt2rpp)
   L-Asparagine [periplasm] + H+ [periplasm] <=> L-Asparagine [cytosol] + H+ [cytosol]

15. Arsenite transporter via sodium antiport (periplasm) (ASO3t4pp)
   Arsenite [cytosol] + Sodium [periplasm] => Sodium [cytosol] + Arsenite [periplasm]
   Genes: WP_003109696.1

16. Arsenite efflux via ATP hydrolysis (periplasm) (ASO3t8pp), EC 3.6.3.16
   Arsenite [cytosol] + ATP [cytosol] + H2O [cytosol] => ADP [cytosol] + H+ [cytosol] + Phosphate [cytosol] + Arsenite [periplasm]
   Genes: WP_086079321.1

17. L-aspartate transport via ABC system (periplasm) (ASPabcpp), EC 3.6.3.21
   ATP [cytosol] + H2O [cytosol] + L-Aspartate [periplasm] => ADP [cytosol] + L-Aspartate [cytosol] + H+ [cytosol] + Phosphate [cytosol]
   Genes: WP_086080326.1 and WP_086080327.1 and WP_086080328.1 and WP_086080329.1

18. Aspartate transport via proton symport (2 H) (periplasm) (ASPt2_2pp)
   L-Aspartate [periplasm] + 2 H+ [periplasm] => L-Aspartate [cytosol] + 2 H+ [cytosol]
   Genes: WP_086079418.1

19. Butanol transport via proton symport (periplasm) (BTOHt2rpp)
   H+ [periplasm] + Butanol [periplasm] <=> H+ [cytosol] + Butanol [cytosol]

20. Butanesulfonate transport via ABC system (periplasm) (BUTSO3abcpp)
   ATP [cytosol] + H2O [cytosol] + Butanesulfonate [periplasm] => ADP [cytosol] + Butanesulfonate [cytosol] + H+ [cytosol] + Phosphate [cytosol]
   Genes: (WP_086077449.1 and WP_086078239.1 and WP_086079947.1) or (WP_086077449.1 and WP_086078836.1 and WP_086080470.1) or (WP_086079998.1 and WP_086079999.1 and WP_086080000.1) or (WP_086080000.1 and WP_086081006.1 and WP_086081245.1)

21. Butyrate transport via proton symport, reversible (periplasm) (BUTt2rpp)
   Butyrate (n-C4:0) [periplasm] + H+ [periplasm] <=> Butyrate (n-C4:0) [cytosol] + H+ [cytosol]
   Genes: WP_086079816.1 or WP_086079898.1

22. Butyrate transport via sodium symport (periplasm) (BUTt4pp)
   Butyrate (n-C4:0) [periplasm] + Sodium [periplasm] => Butyrate (n-C4:0) [cytosol] + Sodium [cytosol]
   Genes: WP_086079816.1

23. Benzaldehyde transport in via proton symport (periplasm) (BZALt2pp)
   H+ [periplasm] + Benzaldehyde [periplasm] => H+ [cytosol] + Benzaldehyde [cytosol]

24. Benzoate transport in via proton symport (periplasm) (BZt1pp)
   H+ [periplasm] + Benzoate [periplasm] => H+ [cytosol] + Benzoate [cytosol]
   Genes: WP_086079418.1 or WP_086079895.1

25. Calcium transport via ABC system (periplasm) (CA2abcpp), EC 3.6.3.8
   ATP [cytosol] + H2O [cytosol] + Calcium [periplasm] => ADP [cytosol] + Calcium [cytosol] + H+ [cytosol] + Phosphate [cytosol]
   Genes: WP_048512754.1

26. L-Cysteinylglycine (Cys-Gly) transport via ABC system (periplasm) (CGLYabcpp)
   ATP [cytosol] + H2O [cytosol] + Cys-Gly [periplasm] => ADP [cytosol] + Cys-Gly [cytosol] + H+ [cytosol] + Phosphate [cytosol]
   Genes: (WP_086078130.1 and WP_086078131.1 and WP_086078880.1 and WP_086079069.1 and WP_086079804.1) or (WP_086078130.1 and WP_086078131.1 and WP_086078880.1 and WP_086079804.1 and WP_086080832.1)

27. Choline transport via proton symport (periplasm) (CHLt2pp)
   Choline [periplasm] + H+ [periplasm] => Choline [cytosol] + H+ [cytosol]
   Genes: WP_086079744.1

28. CO2 transporter via diffusion (periplasm) (CO2tpp)
   CO2 [periplasm] <=> CO2 [cytosol]
   Genes: none (spontaneous)

29. D-carnitine outward transport (H+ antiport) (CRNDt2rpp)
   D-Carnitine [periplasm] + H+ [periplasm] <=> D-Carnitine [cytosol] + H+ [cytosol]
   Genes: WP_086078451.1

30. L-carnitine outward transport (H+ antiport) (CRNt2rpp)
   L-Carnitine [periplasm] + H+ [periplasm] <=> L-Carnitine [cytosol] + H+ [cytosol]
   Genes: WP_086078451.1

31. Chromate transport via ABC system (periplasm) (CRO4abcpp)
   ATP [cytosol] + H2O [cytosol] + Chromate [periplasm] => ADP [cytosol] + H+ [cytosol] + Phosphate [cytosol] + Chromate [cytosol]
   Genes: WP_086079470.1 and WP_086079471.1 and WP_086079472.1 and WP_086079473.1

32. Cyanate transport via proton symport (periplasm) (CYNTt2pp)
   Cyanate [periplasm] + H+ [periplasm] => Cyanate [cytosol] + H+ [cytosol]
   Genes: WP_086079079.1

33. D-alanine transport in via proton symport (periplasm) (DALAt2pp)
   D-Alanine [periplasm] + H+ [periplasm] => D-Alanine [cytosol] + H+ [cytosol]

34. Ethanesulfonate transport via ABC system (periplasm) (ETHSO3abcpp)
   ATP [cytosol] + H2O [cytosol] + Ethanesulfonate [periplasm] => ADP [cytosol] + Ethanesulfonate [cytosol] + H+ [cytosol] + Phosphate [cytosol]
   Genes: (WP_086077449.1 and WP_086077450.1 and WP_086080470.1) or (WP_086077449.1 and WP_086078239.1 and WP_086079947.1) or (WP_086077449.1 and WP_086078836.1 and WP_086080470.1) or (WP_086079998.1 and WP_086079999.1 and WP_086080000.1)

35. Ethanol reversible transport via diffusion (periplasm) (ETOHtrpp)
   Ethanol [periplasm] <=> Ethanol [cytosol]
   Genes: none (spontaneous)

36. Fatty-acid--CoA ligase (isobutanoate transport via vectoral Co-A coupling) (FACOAL40It2pp)
   ATP [cytosol] + CoA [cytosol] + H+ [periplasm] + Isobutyrate [periplasm] => AMP [cytosol] + H+ [cytosol] + Diphosphate [cytosol] + Isobutyryl-CoA [cytosol]

37. Iron (II) transport via ABC system (GTP) (periplasm) (FE2Gabcpp)
   GTP [cytosol] + H2O [cytosol] + Fe2+ [periplasm] => Fe2+ [cytosol] + GDP [cytosol] + H+ [cytosol] + Phosphate [cytosol]
   Genes: WP_086077489.1

38. Iron (III) transport via ABC system (GTP) (periplasm) (FE3Gabcpp)
   GTP [cytosol] + H2O [cytosol] + Fe3+ [periplasm] => Fe3+ [cytosol] + GDP [cytosol] + H+ [cytosol] + Phosphate [cytosol]
   Genes: WP_086077489.1

39. Enterochelin transport2 via ABC system periplasm (FEENTER2tpp)
   ATP [cytosol] + Enterochelin [cytosol] + H2O [cytosol] => ADP [cytosol] + H+ [cytosol] + Phosphate [cytosol] + Enterochelin [periplasm]
   Genes: WP_086077316.1

40. Enterochelin transport (secretion) (FEENTERtpp)
   Enterochelin [cytosol] + H+ [periplasm] => H+ [cytosol] + Enterochelin [periplasm]
   Genes: WP_086079790.1

41. Fumarate transport via proton symport (2 H) (periplasm) (FUMt2_2pp)
   Fumarate [periplasm] + 2 H+ [periplasm] => Fumarate [cytosol] + 2 H+ [cytosol]
   Genes: WP_086079418.1

42. Sn-glycerol-3-phosphocholine transport via ABC system (periplasm) (G3PCabcpp)
   ATP [cytosol] + H2O [cytosol] + Sn-Glycero-3-phosphocholine [periplasm] => ADP [cytosol] + Sn-Glycero-3-phosphocholine [cytosol] + H+ [cytosol] + Phosphate [cytosol]
   Genes: (WP_086077855.1 and WP_086077856.1 and WP_086077857.1 and WP_086077858.1) or (WP_086077856.1 and WP_086077857.1 and WP_086077858.1 and WP_086077950.1)

43. Sn-glycerol-3-phosphoethanolamine transport via ABC system (periplasm) (G3PEabcpp)
   ATP [cytosol] + H2O [cytosol] + Sn-Glycero-3-phosphoethanolamine [periplasm] => ADP [cytosol] + Sn-Glycero-3-phosphoethanolamine [cytosol] + H+ [cytosol] + Phosphate [cytosol]
   Genes: (WP_086077855.1 and WP_086077856.1 and WP_086077857.1 and WP_086077858.1) or (WP_086077856.1 and WP_086077857.1 and WP_086077858.1 and WP_086077950.1)

44. Sn-glycerol-3-phosphoglycerol transport via ABC system (periplasm) (G3PGabcpp)
   ATP [cytosol] + H2O [cytosol] + Glycerophosphoglycerol [periplasm] => ADP [cytosol] + Glycerophosphoglycerol [cytosol] + H+ [cytosol] + Phosphate [cytosol]
   Genes: (WP_086077855.1 and WP_086077856.1 and WP_086077857.1 and WP_086077858.1) or (WP_086077856.1 and WP_086077857.1 and WP_086077858.1 and WP_086077950.1)

45. Sn-glycerol-3-phosphoethanolamine transport via ABC system (periplasm) (G3PIabcpp)
   ATP [cytosol] + H2O [cytosol] + Sn-Glycero-3-phospho-1-inositol [periplasm] => ADP [cytosol] + Sn-Glycero-3-phospho-1-inositol [cytosol] + H+ [cytosol] + Phosphate [cytosol]
   Genes: (WP_086077855.1 and WP_086077856.1 and WP_086077857.1 and WP_086077858.1) or (WP_086077856.1 and WP_086077857.1 and WP_086077858.1 and WP_086077950.1)

46. Sn-glycerol-3-phosphoserine transport via ABC system (periplasm) (G3PSabcpp)
   ATP [cytosol] + H2O [cytosol] + Glycerophosphoserine [periplasm] => ADP [cytosol] + Glycerophosphoserine [cytosol] + H+ [cytosol] + Phosphate [cytosol]
   Genes: (WP_086077855.1 and WP_086077856.1 and WP_086077857.1 and WP_086077858.1) or (WP_086077856.1 and WP_086077857.1 and WP_086077858.1 and WP_086077950.1)

47. D-galactonate transport via proton symport (periplasm) (GALCTNt2pp)
   D-Galactonate [periplasm] + H+ [periplasm] => D-Galactonate [cytosol] + H+ [cytosol]
   Genes: WP_086077223.1

48. D-galacturonate transport via proton symport, reversible (periplasm) (GALURt2rpp)
   D-Galacturonate [periplasm] + H+ [periplasm] <=> D-Galacturonate [cytosol] + H+ [cytosol]
   Genes: WP_086078731.1

49. D-gluconate transport via proton symport, reversible (periplasm) (GLCNt2rpp)
   D-Gluconate [periplasm] + H+ [periplasm] <=> D-Gluconate [cytosol] + H+ [cytosol]

50. D-glucuronate transport via proton symport, reversible (periplasm) (GLCURt2rpp)
   D-Glucuronate [periplasm] + H+ [periplasm] <=> D-Glucuronate [cytosol] + H+ [cytosol]
   Genes: WP_086078731.1

51. L-glutamine transport via ABC system (periplasm) (GLNabcpp), EC 3.6.3.21
   ATP [cytosol] + H2O [cytosol] + L-Glutamine [periplasm] => ADP [cytosol] + L-Glutamine [cytosol] + H+ [cytosol] + Phosphate [cytosol]
   Genes: WP_086079135.1 and WP_086079136.1 and WP_086079137.1

52. L-glutamate transport via ABC system (periplasm) (GLUabcpp), EC 3.6.3.21
   ATP [cytosol] + H2O [cytosol] + L-Glutamate [periplasm] => ADP [cytosol] + L-Glutamate [cytosol] + H+ [cytosol] + Phosphate [cytosol]
   Genes: WP_086080326.1 and WP_086080327.1 and WP_086080328.1 and WP_086080329.1

53. Sn-Glycerol 2-phosphate transport via ABC system (periplasm) (GLYC2Pabcpp)
   ATP [cytosol] + H2O [cytosol] + Glycerol 2-phosphate [periplasm] => ADP [cytosol] + Glycerol 2-phosphate [cytosol] + H+ [cytosol] + Phosphate [cytosol]
   Genes: (WP_086077855.1 and WP_086077856.1 and WP_086077857.1 and WP_086077858.1) or (WP_086077856.1 and WP_086077857.1 and WP_086077858.1 and WP_086077950.1)

54. Sn-Glycerol 3-phosphate transport via ABC system (periplasm) (GLYC3Pabcpp), EC 3.6.3.20
   ATP [cytosol] + H2O [cytosol] + Glycerol 3-phosphate [periplasm] => ADP [cytosol] + Glycerol 3-phosphate [cytosol] + H+ [cytosol] + Phosphate [cytosol]
   Genes: (WP_086077855.1 and WP_086077856.1 and WP_086077857.1 and WP_086077858.1) or (WP_086077856.1 and WP_086077857.1 and WP_086077858.1 and WP_086077950.1)

55. Glycerol transport via channel (periplasm) (GLYCtpp)
   Glycerol [cytosol] <=> Glycerol [periplasm]
   Genes: none (spontaneous)

56. Guanine transport via diffusion (periplasm) (GUAtpp)
   Guanine [periplasm] <=> Guanine [cytosol]
   Genes: WP_086078255.1

57. H2O transport via diffusion (periplasm) (H2Otpp)
   H2O [periplasm] <=> H2O [cytosol]
   Genes: none (spontaneous)

58. Hexanoate transport via proton symport, reversible (periplasm) (HEXt2rpp)
   H+ [periplasm] + Hexanoate (n-C6:0) [periplasm] <=> H+ [cytosol] + Hexanoate (n-C6:0) [cytosol]
   Genes: WP_086079898.1

59. L-histidine transport via ABC system (periplasm) (HISabcpp), EC 3.6.3.21
   ATP [cytosol] + H2O [cytosol] + L-Histidine [periplasm] => ADP [cytosol] + H+ [cytosol] + L-Histidine [cytosol] + Phosphate [cytosol]
   Genes: WP_086080326.1 and WP_086080327.1 and WP_086080328.1 and WP_086080329.1

60. ICITt kt (ICITt_kt)
   H+ [periplasm] + Isocitrate [periplasm] <=> H+ [cytosol] + Isocitrate [cytosol]
   Genes: WP_086080664.1

61. L-isoleucine transport via ABC system (periplasm) (ILEabcpp)
   ATP [cytosol] + H2O [cytosol] + L-Isoleucine [periplasm] => ADP [cytosol] + H+ [cytosol] + L-Isoleucine [cytosol] + Phosphate [cytosol]
   Genes: (WP_086080326.1 and WP_086080327.1 and WP_086080328.1 and WP_086080329.1) or (WP_086077327.1 and WP_086078346.1 and WP_086079260.1 and WP_086079261.1 and WP_086079684.1) or (WP_086077701.1 and WP_086077849.1 and WP_086077864.1 and WP_086077865.1 and WP_086077866.1) or (WP_086077849.1 and WP_086077863.1 and WP_086077864.1 and WP_086077865.1 and WP_086077866.1)

62. Isethionate transport via ABC system (periplasm) (ISETACabcpp)
   ATP [cytosol] + H2O [cytosol] + Isethionic acid [periplasm] => ADP [cytosol] + H+ [cytosol] + Isethionic acid [cytosol] + Phosphate [cytosol]
   Genes: (WP_086077449.1 and WP_086077450.1 and WP_086080470.1) or (WP_086077449.1 and WP_086078239.1 and WP_086079947.1) or (WP_086077449.1 and WP_086078836.1 and WP_086080470.1) or (WP_086079998.1 and WP_086079999.1 and WP_086080000.1) or (WP_086080000.1 and WP_086081006.1 and WP_086081245.1)

63. KDO(2)-lipid IV A transport via ABC system (periplasm) (K2L4Aabcpp)
   ATP [cytosol] + H2O [cytosol] + KDO(2)-lipid IV(A) [cytosol] => ADP [cytosol] + H+ [cytosol] + Phosphate [cytosol] + KDO(2)-lipid IV(A) [periplasm]
   Genes: WP_086078647.1 or WP_086079528.1

64. Lactose transport via proton aniport (periplasm) (LCTSt3ipp)
   Lactose [cytosol] + H+ [periplasm] => H+ [cytosol] + Lactose [periplasm]
   Genes: WP_086079507.1 or WP_086080417.1

65. L-leucine transport via ABC system (periplasm) (LEUabcpp)
   ATP [cytosol] + H2O [cytosol] + L-Leucine [periplasm] => ADP [cytosol] + H+ [cytosol] + L-Leucine [cytosol] + Phosphate [cytosol]
   Genes: (WP_086077863.1 and WP_086077864.1 and WP_086077865.1 and WP_086077866.1) or (WP_086080326.1 and WP_086080327.1 and WP_086080328.1 and WP_086080329.1) or (WP_086077327.1 and WP_086078346.1 and WP_086079260.1 and WP_086079261.1 and WP_086079684.1) or (WP_086077701.1 and WP_086077849.1 and WP_086077864.1 and WP_086077865.1 and WP_086077866.1) or (WP_086077849.1 and WP_086077863.1 and WP_086077864.1 and WP_086077865.1 and WP_086077866.1) or (WP_086077863.1 and WP_086077864.1 and WP_086077865.1 and WP_086077866.1 and WP_086079264.1)

66. L-lysine transport out via proton antiport (cytoplasm to periplasm) (LYSt3pp)
   L-Lysine [cytosol] + H+ [periplasm] => H+ [cytosol] + L-Lysine [periplasm]
   Genes: WP_086076807.1

67. D-Malate transport via proton symport (2 H) (periplasm) (MALDt2_2pp)
   2 H+ [periplasm] + D-Malate [periplasm] => 2 H+ [cytosol] + D-Malate [cytosol]
   Genes: WP_086079418.1

68. Malate transport via proton symport (2 H) (periplasm) (MALt2_2pp)
   2 H+ [periplasm] + L-Malate [periplasm] => 2 H+ [cytosol] + L-Malate [cytosol]
   Genes: WP_086079418.1

69. Methanol reversible transport via diffusion (periplasm) (MEOHtrpp)
   Methanol [periplasm] <=> Methanol [cytosol]
   Genes: none (spontaneous)

70. L-methionine transport via ABC system (periplasm) (METabcpp)
   ATP [cytosol] + H2O [cytosol] + L-Methionine [periplasm] => ADP [cytosol] + H+ [cytosol] + L-Methionine [cytosol] + Phosphate [cytosol]
   Genes: (WP_086077446.1 and WP_086080071.1) or (WP_086077446.1 and WP_086080070.1 and WP_086080071.1) or (WP_086080326.1 and WP_086080327.1 and WP_086080328.1 and WP_086080329.1)

71. Manganese (Mn+2) transport in via proton symport (periplasm) (MNt2pp)
   H+ [periplasm] + Mn2+ [periplasm] => H+ [cytosol] + Mn2+ [cytosol]
   Genes: WP_086078398.1

72. Methanesulfonate transport via ABC system (periplasm) (MSO3abcpp)
   ATP [cytosol] + H2O [cytosol] + Methanesulfonate [periplasm] => ADP [cytosol] + H+ [cytosol] + Methanesulfonate [cytosol] + Phosphate [cytosol]
   Genes: (WP_086077449.1 and WP_086077450.1 and WP_086080470.1) or (WP_086077449.1 and WP_086078239.1 and WP_086079947.1) or (WP_086077449.1 and WP_086078836.1 and WP_086080470.1) or (WP_086079998.1 and WP_086079999.1 and WP_086080000.1)

73. Nitrate transport via ABC system (periplasm) (NO3abcpp), EC 3.6.3.26
   ATP [cytosol] + H2O [cytosol] + Nitrate [periplasm] => ADP [cytosol] + H+ [cytosol] + Nitrate [cytosol] + Phosphate [cytosol]
   Genes: WP_086077745.1 and WP_086077746.1

74. Oxaloacetate transport via proton symport 2 H  periplasm (OAAt2_2pp)
   2 H+ [periplasm] + Oxaloacetate [periplasm] => 2 H+ [cytosol] + Oxaloacetate [cytosol]
   Genes: WP_086079418.1 or WP_086080947.1

75. Orotate transport via proton symport (2 H) (periplasm) (OROTt2_2pp)
   2 H+ [periplasm] + Orotate [periplasm] => 2 H+ [cytosol] + Orotate [cytosol]
   Genes: WP_086079418.1

76. Oxalate:Formate antiporter (periplasm) (OXFOt4pp)
   Formate [cytosol] + Oxalate [periplasm] <=> Oxalate [cytosol] + Formate [periplasm]

77. Phosphatidate transport via ABC system (n-C12:0, periplasm) (PA120abcpp)
   ATP [cytosol] + H2O [cytosol] + 1,2-didodecanoyl-sn-glycerol 3-phosphate [cytosol] => ADP [cytosol] + H+ [cytosol] + Phosphate [cytosol] + 1,2-didodecanoyl-sn-glycerol 3-phosphate [periplasm]
   Genes: WP_086078647.1 or WP_086079528.1